Methane metabolism in an organism or community that the file does not name
Subsystem of Pseudomonas_E_sp_S36_bc31_testmultiplegenomes (TheMEMOLab/SalmonMicrobialGenomeAtlas_SMGA), a genome-scale metabolic model of an organism or community that the file does not name. It holds 3 reactions and 2 genes.

1. aldehyde dehydrogenase (formaldehyde, NAD), EC 1.2.1.46
   formaldehyde + H2O + NAD+ → Formate + 2 H+ + NADH  (cytosol)
   Genes: Pseudomonas_E_sp._S36_bc31__testmultiplegenomes.RAST.CDS.4738

2. formaldehyde dehydrogenase, EC 1.1.1, 1.1.1.284
   hydroxymethylglutathione + NAD+ ⇌ S-formylglutathionate(1-) + H+ + NADH  (cytosol)
   Genes: Pseudomonas_E_sp._S36_bc31__testmultiplegenomes.RAST.CDS.2945

3. S-(hydroxymethyl)glutathione:NADP+ oxidoreductase
   S-(hydroxymethyl)glutathione(1-) + NADP+ ⇌ S-formylglutathionate(1-) + H+ + NADPH  (cytosol)
   Genes: Pseudomonas_E_sp._S36_bc31__testmultiplegenomes.RAST.CDS.2945